One subsystem of AGORA2 Campylobacter jejuni subsp jejuni 2008 988, a genome-scale metabolic model of Campylobacter jejuni subsp jejuni 2008 988, version 2.01: 9 reactions and 17 genes.

reaction | equation | compartment | EC | gene rule | PMID
Alanine Racemase | L-alanine ⇌ D-alanine | cytosol | 5.1.1.1 | (CJE154_RS09475 or WP_002852617.1) or WP_002851706.1 | -
D-alanine--D-alanine ligase (EC 6.3.2.4) | 2 D-alanine + ATP → ADP + D-Alanyl-D-alanine + H+ + phosphate | cytosol | 6.3.2.4 | - | -
N-Acetyl-L-Aspartate Amidohydrolase | N-acetyl-L-aspartate(2-) + H2O → Acetate + L-aspartate | cytosol | 3.5.1.15 | CJE154_RS00305 | -
Argininosuccinate Synthase | L-aspartate + ATP + L-citrulline → AMP + N(omega)-(L-Arginino)succinate + H+ + Diphosphate | cytosol | 6.3.4.5 | WP_002896020.1 or CJE154_RS01660 | -
Argininosuccinate Lyase | N(omega)-(L-Arginino)succinate ⇌ L-arginine + Fumarate | cytosol | 4.3.2.1 | WP_002858438.1 or CJE154_RS07530 | -
L Aspartate ammonia ligase ADP forming | L-aspartate + ATP + Ammonium ⇌ ADP + L-asparagine + H+ + phosphate | cytosol | - | WP_002858689.1 | -
L-Asparagine Amidohydrolase / Cyanoamino Acid Metabolism / Nitrogen Metabolism Ec:3.5.1.1 Ec:3.5.1.38 | L-asparagine + H2O → L-aspartate + Ammonium | cytosol | 3.5.1.38 | CJE154_RS00875 or WP_002895917.1 | -
L-aspartase | L-aspartate → Fumarate + Ammonium | cytosol | 4.3.1.1 | CJE154_RS00145 or WP_002895807.1 | -
Aspartate Transaminase | 2-Oxoglutarate + L-aspartate ⇌ L-glutamate + Oxaloacetate | cytosol | 2.6.1.1 | WP_002897405.1 or WP_002896294.1 or CJE154_RS03645 or CJE154_RS09150 | -

Subsystem: Alanine and aspartate metabolism